Ubiquinone and other terpenoid-quinone biosynthesis in Ruminococcus gauvreauii
Subsystem of 438033.10 (emmamglass/ProbioticsAndWomensHealth), a genome-scale metabolic model of Ruminococcus gauvreauii. It holds 19 reactions and 27 genes.
The model file names no subsystems; reactions are grouped by the subsystem or pathway that their identifiers have in BiGG, VMH, KEGG or MetaCyc, so a group may be only a fragment of its pathway.
Identifiers like gbi:PG2T_00760 are KEGG genes, often of other species, which seem to stand in for this genome's matching genes.

reaction | equation | compartment | EC | gene rule | PMID
R08774 | S-Adenosyl-L-methionine + 2-Polyprenyl-6-methoxy-1,4-benzoquinone ⇌ 2-Polyprenyl-3-methyl-6-methoxy-1,4-benzoquinone + S-Adenosyl-homocysteine + H+ | cytosol | 2.1.1.201 | gbi:PG2T_00760 or mhu:Mhun_0834 or halj:G9465_00780 or tbh:Tbon_07090 or tnp:Tnap_1414 or mfi:DSM1535_1297 | -
S-Adenosyl-L-Methione:Demethylmenaquinone Methyltransferase | 2dmmq7 + S-Adenosyl-L-methionine ⇌ mql7 + S-Adenosyl-homocysteine + H+ | cytosol | 2.1.1.163 | gbi:PG2T_00760 or mhu:Mhun_0834 or halj:G9465_00780 or tbh:Tbon_07090 or tnp:Tnap_1414 or mfi:DSM1535_1297 | -
S-adenosyl-L-methione:demethylmenaquinol methyltransferase | Demethylmenaquinol + S-Adenosyl-L-methionine ⇌ Menaquinol + S-Adenosyl-homocysteine + H+ | cytosol | 2.1.1.163 | gbi:PG2T_00760 or mhu:Mhun_0834 or halj:G9465_00780 or tbh:Tbon_07090 or tnp:Tnap_1414 or mfi:DSM1535_1297 | -
R05614 | 2-Octaprenyl-3-methyl-5-hydroxy-6-methoxy-1,4-benzoquinone + S-Adenosyl-L-methionine ⇌ Ubiquinone-8 + S-Adenosyl-homocysteine + 3 H+ | cytosol | 2.1.1.64 | blau:DQQ01_10870 or psab:PSAB_06520 or dsu:Dsui_1934 | -
S-Adenosyl-L-Methionine:3-(All-Trans-Octaprenyl)Benzene-1,2-Diol 2-O-Methyltransferase | 2-Octaprenyl-6-hydroxyphenol + S-Adenosyl-L-methionine ⇌ 2-Octaprenyl-6-methoxyphenol + S-Adenosyl-homocysteine + H+ | cytosol | 2.1.1.222 | blau:DQQ01_10870 or psab:PSAB_06520 or dsu:Dsui_1934 | -
S-Adenosyl-L-Methionine:3-Polyprenylcatechol 1-O-Methyltransferase; | 3-Polyprenylcatechol + S-Adenosyl-L-methionine ⇌ 2-Polyprenyl-6-methoxyphenol + S-Adenosyl-homocysteine + H+ | cytosol | 2.1.1.-, 2.1.1.222 | blau:DQQ01_10870 or psab:PSAB_06520 or dsu:Dsui_1934 | -
R08781 | 2-Polyprenyl-3-methyl-5-hydroxy-6-methoxy-1,4-benzoquinone + S-Adenosyl-L-methionine ⇌ S-Adenosyl-homocysteine + Q | cytosol | 2.1.1.114, 2.1.1.64 | blau:DQQ01_10870 or psab:PSAB_06520 or dsu:Dsui_1934 | -
Nadh:Menaquinone Oxidoreductase | NADH + H+ + mql7 ⇌ NAD + Menaquinol | cytosol | 1.6.5.2 | tye:THEYE_A0331 or dgi:Desgi_2643 or blau:DQQ01_02855 or pcm:AY601_1670 or pbw:D172_007615 or dat:HRM2_16600 | -
rxn03397_c | 2-Octaprenyl-6-methoxy-1,4-benzoquinone + S-Adenosyl-L-methionine → 2-Octaprenyl-3-methyl-6-methoxy-1,4-benzoquinone + S-Adenosyl-homocysteine + H+ | cytosol | 2.1.1.201 | gbi:PG2T_00760 or mhu:Mhun_0834 or halj:G9465_00780 or tbh:Tbon_07090 or tnp:Tnap_1414 or mfi:DSM1535_1297 | -
rxn04674 | Demethylphylloquinone + S-Adenosyl-L-methionine → Vitamin K1 + S-Adenosyl-homocysteine + H+ | cytosol | 2.1.1.163 | gbi:PG2T_00760 or mhu:Mhun_0834 or halj:G9465_00780 or tbh:Tbon_07090 or tnp:Tnap_1414 or mfi:DSM1535_1297 | -
Tyrosine Transaminase | L-Tyrosine + 2-Oxoglutarate ⇌ p-hydroxyphenylpyruvate + L-Glutamate | cytosol | 2.6.1.1, 2.6.1.5, 2.6.1.57 | mdv:C5Q96_00430 or blab:EYS05_09150 or stea:C0679_15185 | -
4-Hydroxybenzoyl-CoA hydrolase | 4-Hydroxybenzoyl-CoA + H2O → 4-Hydroxybenzoate + CoA + H+ | cytosol | 3.1.2.23 | plul:FOB45_11050 | -
R07501 | 2-Methyl-6-phytylquinol + S-Adenosyl-L-methionine → 2,3-Dimethyl-5-phytylquinol + S-Adenosyl-homocysteine + H+ | cytosol | 2.1.1.-, 2.1.1.295 | scar:DWB96_02690 or pmh:P9215_17731 or dsa:Desal_0296 | -
R07502 | 2,3-Dimethyl-5-phytylquinol → gamma-Tocopherol | cytosol | 5.5.1.24 | cpy:Cphy_1141 | -
S-adenosyl-L-methionine:gamma-tocopherol 5-O-methyltransferase | gamma-Tocopherol + S-Adenosyl-L-methionine → Vitamin E + S-Adenosyl-homocysteine + H+ | cytosol | 2.1.1.95 | moc:BB934_00915 | -
R07503 | 2-Methyl-6-phytylquinol → delta-Tocopherol | cytosol | - | cpy:Cphy_1141 | -
RXN-2562 | delta-Tocopherol + S-Adenosyl-L-methionine → beta-Tocopherol + S-Adenosyl-homocysteine + H+ | cytosol | 2.1.1.95 | moc:BB934_00915 | -
Sephchc Synthase | Isochorismate + 2-Oxoglutarate + H+ → CO2 + 2-Succinyl-5-enolpyruvyl-6-hydroxy-3-cyclohexene-1-carboxylate | cytosol | 2.2.1.9 | tpi:TREPR_2540 or blf:BLIF_0378 | -
5-Enolpyruvoyl-6-Hydroxy-2-Succinylcyclohex-3-Ene-1-Carboxylate Pyruvate-Lyase [(1R,6R)-6-Hydroxy-2-Succinylcyclohexa-2,4-Diene-1-Carboxylate-Forming] | 2-Succinyl-5-enolpyruvyl-6-hydroxy-3-cyclohexene-1-carboxylate → SHCHC + Pyruvate | cytosol | 4.2.99.20 | gli:GLN3_07120 | -

Genes: gbi:PG2T_00760, mhu:Mhun_0834, halj:G9465_00780, tbh:Tbon_07090, tnp:Tnap_1414, mfi:DSM1535_1297, moc:BB934_00915, mdv:C5Q96_00430, blab:EYS05_09150, stea:C0679_15185, plul:FOB45_11050, scar:DWB96_02690, pmh:P9215_17731, dsa:Desal_0296, blau:DQQ01_10870, psab:PSAB_06520, dsu:Dsui_1934, tye:THEYE_A0331, dgi:Desgi_2643, blau:DQQ01_02855, pcm:AY601_1670, pbw:D172_007615, dat:HRM2_16600, gli:GLN3_07120, cpy:Cphy_1141, tpi:TREPR_2540, blf:BLIF_0378